One subsystem of m9-EX_fru_e:10.0Context_Model (extrevaro/e-merlin), a genome-scale metabolic model of Escherichia coli str. K-12 substr. MG1655: 15 reactions and 15 genes.
The model file names no subsystems; reactions are grouped by the subsystem or pathway that their identifiers have in BiGG, VMH, KEGG or MetaCyc, so a group may be only a fragment of its pathway.

reaction | equation | compartment | EC | gene rule | PMID
Dihydroxy-acid dehydratase (2,3-dihydroxy-3-methylbutanoate) | (R)-2,3-Dihydroxy-3-methylbutanoate → 3-Methyl-2-oxobutanoate + H2O | cytosol | 4.2.1.9 | ilvD | -
2-isopropylmalate synthase | Acetyl-CoA + 3-Methyl-2-oxobutanoate + H2O → 3-Carboxy-3-hydroxy-4-methylpentanoate + CoA + H+ | cytosol | 2.3.3.13 | leuA | -
2-isopropylmalate hydratase | 2-Isopropylmaleate + H2O ⇌ 3-Carboxy-3-hydroxy-4-methylpentanoate | cytosol | 4.2.1.33 | leuD and leuC | -
Valine-pyruvate aminotransferase | 3-Methyl-2-oxobutanoate + L-Alanine ⇌ Pyruvate + L-Valine | cytosol | 2.6.1.66 | avtA | -
2-aceto-2-hydroxybutanoate synthase | 2-Oxobutanoate + H+ + Pyruvate → (S)-2-Aceto-2-hydroxybutanoate + CO2 | cytosol | 2.2.1.6 | (ilvI and ilvH) or (ilvN and ilvB) | -
Ketol-acid reductoisomerase (2-Acetolactate) | (S)-2-Aceto-2-hydroxybutanoate + H+ + NADPH ⇌ (R)-2,3-Dihydroxy-3-methylpentanoate + NADP+ | cytosol | 1.1.1.86 | ilvC | -
Dihydroxy-acid dehydratase (2,3-dihydroxy-3-methylpentanoate) | (R)-2,3-Dihydroxy-3-methylpentanoate → (S)-3-Methyl-2-oxopentanoate + H2O | cytosol | 4.2.1.9 | ilvD | -
Isoleucine transaminase | 2-Oxoglutarate + L-Isoleucine ⇌ (S)-3-Methyl-2-oxopentanoate + L-Glutamate | cytosol | 2.6.1.42 | ilvE | -
Leucine transaminase (irreversible) | 4-Methyl-2-oxopentanoate + L-Glutamate → 2-Oxoglutarate + L-Leucine | cytosol | 2.6.1.42, 2.6.1.6, 2.6.1.67 | ilvE or tyrB | -
Acetolactate synthase | H+ + 2 Pyruvate → (S)-2-Acetolactate + CO2 | cytosol | 2.2.1.6 | (ilvI and ilvH) or (ilvN and ilvB) | -
Ketol-acid reductoisomerase (2,3-dihydroxy-3-methylbutanoate) | (R)-2,3-Dihydroxy-3-methylbutanoate + NADP+ ⇌ (S)-2-Acetolactate + H+ + NADPH | cytosol | 1.1.1.383, 1.1.1.86 | ilvC | -
3-isopropylmalate dehydrogenase | 3-Carboxy-2-hydroxy-4-methylpentanoate + NAD+ → 3-Carboxy-4-methyl-2-oxopentanoate + H+ + NADH | cytosol | 1.1.1.85 | leuB | -
2-Oxo-4-methyl-3-carboxypentanoate decarboxylation | 3-Carboxy-4-methyl-2-oxopentanoate + H+ → 4-Methyl-2-oxopentanoate + CO2 | cytosol | 1.1.1.85 | none (spontaneous) | -
3-isopropylmalate dehydratase | 3-Carboxy-2-hydroxy-4-methylpentanoate ⇌ 2-Isopropylmaleate + H2O | cytosol | 4.2.1.33 | leuD and leuC | -
L-threonine deaminase | L-Threonine → 2-Oxobutanoate + Ammonium | cytosol | 4.3.1.19 | tdcB or ilvA | -

Subsystem: Valine, leucine, and isoleucine metabolism